ARACHIDONIC ACID METABOLISM in an organism or community that the file does not name
Subsystem of Reduced_model_CF_ZeLa_P2_Bio147 (LewisLabUCSD/iCHO3K), a genome-scale metabolic model of an organism or community that the file does not name. It holds 11 reactions and 15 genes.

- 2 reduced glutathione + 5-hydroperoxy-6-trans-8,11,14-cis-eicosatetraenoate ⇌ h2o + oxidized glutathione + 5(s)-hete in the cytosol. GapFill-R07034, encoded by Gpx2 or Gpx7 or Gpx3 or Gpx6 or Gpx5 or Gpx1 or Gpx8.
- nicotinamide adenine dinucleotide phosphate + 5(s)-hete ⇌ proton + nicotinamide adenine dinucleotide phosphate - reduced + 5-oxo-(6e,8z,11z,14z)-eicosatetraenoic acid in the cytosol. RE3476, encoded by Chcr2 or LOC100752270 or Chcr1.
- nicotinamide adenine dinucleotide phosphate + 5,12-dihydroxy-6,8,10,14-eicosatetraenoic acid ⇌ proton + nicotinamide adenine dinucleotide phosphate - reduced + 5-oxo-(6e,8z,11z,14z)-eicosatetraenoic acid in the cytosol. Carbonyl Reductase (NADPH), encoded by LOC100771290 or Cbr3.
- o2 + 2 5-oxo-(6e,8z,11z,14z)-eicosatetraenoic acid → 2 5-oxo-12(s)-hydroxy-eicosa-6e,8z,10e,14z-tetraenoate in the cytosol. RE3526, encoded by Alox12.
- nicotinamide adenine dinucleotide phosphate + 5,12-dihydroxy-6,8,10,14-eicosatetraenoic acid ⇌ proton + nicotinamide adenine dinucleotide phosphate - reduced + 5-oxo-12(s)-hydroxy-eicosa-6e,8z,10e,14z-tetraenoate in the cytosol. RE3470, encoded by Chcr2 or LOC100752270 or Chcr1.
- o2 + arachidonic acid → 12(S)-HPETE in the endoplasmic reticulum. Arachidonate:Oxygen 12-Oxidoreductase, encoded by Alox12.
- 12(S)-HPETE ⇌ (5z,9e,14z)-(8xi,11r,12s)-11,12-epoxy-8-hydroxyicosa-5,9,14-trienoate in the endoplasmic reticulum. Glutathione Peroxidase, encoded by Gpx7 or Prdx6 or Gpx8 or Gpx4 or Gpx2 or Gpx6 or Gpx3 or Gpx5 or Gpx1.
- o2 + arachidonic acid → 12(S)-HPETE in the peroxisome. Arachidonate:Oxygen 12-Oxidoreductase, encoded by Alox12.
- 12(S)-HPETE ⇌ (5z,9e,14z)-(8xi,11r,12s)-11,12-epoxy-8-hydroxyicosa-5,9,14-trienoate in the peroxisome. Glutathione Peroxidase, encoded by Gpx7 or Prdx6 or Gpx8 or Gpx4 or Gpx2 or Gpx6 or Gpx3 or Gpx5 or Gpx1.
- 12(S)-HPETE ⇌ (5z,9e,14z)-(8xi,11r,12s)-11,12-epoxy-8-hydroxyicosa-5,9,14-trienoate in the cytosol. RE3520, encoded by Gpx4.
- 12(S)-HPETE ⇌ (5z,9e,14z)-(8xi,11r,12s)-11,12-epoxy-8-hydroxyicosa-5,9,14-trienoate in the extracellular space. RE3520, encoded by Gpx5 or Gpx6 or Gpx7 or Gpx3.

Genes: Gpx2, Gpx7, Gpx3, Gpx6, Gpx5, Gpx1, Gpx8, LOC100771290, Cbr3, Alox12, Prdx6, Gpx4, Chcr2, LOC100752270, Chcr1